One subsystem of simCrashWS (franciscozorrilla/Chalmers-iGEM2018), a genome-scale metabolic model of an organism or community that the file does not name: 4 reactions.
The model file names no subsystems; reactions are grouped by the subsystem or pathway that their identifiers have in BiGG, VMH, KEGG or MetaCyc, so a group may be only a fragment of its pathway.

1. 5-methyltetrahydrofolate:NADP+ oxidoreductase
   NADP+ + 5-Methyltetrahydrofolate <=> 5,10-Methylenetetrahydrofolate + NADPH  (system)

2. 5-methyltetrahydrofolate:NAD+ oxidoreductase
   NAD+ + 5-Methyltetrahydrofolate <=> 5,10-Methylenetetrahydrofolate + NADH  (system)

3. 5,6,7,8-tetrahydrofolate:NADP+ oxidoreductase
   NADP+ + 5,6,7,8-Tetrahydrofolate <=> 7,8-Dihydrofolate + NADPH  (system)

4. 5,6,7,8-tetrahydrofolate:NAD+ oxidoreductase
   NAD+ + 5,6,7,8-Tetrahydrofolate <=> 7,8-Dihydrofolate + NADH  (system)

Subsystem: One carbon pool by folate